A KEGG organism pathway
Organism: Mesomycoplasma bovoculi (Prokaryotes > Bacteria > Mycoplasmatota > Mesomycoplasma)
The steps and any description are KEGG's general ones. This genome's genes are matched to them by orthology.

[Reaction sequence 1]
Step 1: Glycerone phosphate <=> D-Glyceraldehyde 3-phosphate. D-Glyceraldehyde 3-phosphate <=> Glycerone phosphate (R01015, EC 5.3.1.1). Catalysed by triosephosphate isomerase (TIM): tpiA (MYB_01135).
Step 2: D-Glyceraldehyde 3-phosphate <=> 3-Phospho-D-glyceroyl phosphate. D-Glyceraldehyde 3-phosphate + Orthophosphate + NAD+ <=> 3-Phospho-D-glyceroyl phosphate + NADH + H+ (R01061, EC 1.2.1.12). Catalysed by glyceraldehyde 3-phosphate dehydrogenase (phosphorylating): gap (MYB_00880).
Step 3: 3-Phospho-D-glyceroyl phosphate <=> 3-Phospho-D-glycerate. ATP + 3-Phospho-D-glycerate <=> ADP + 3-Phospho-D-glyceroyl phosphate (R01512, EC 2.7.2.3). Catalysed by phosphoglycerate kinase: pgk (MYB_01010).
Step 4: 3-Phospho-D-glycerate <=> 2-Phospho-D-glycerate. 2-Phospho-D-glycerate <=> 3-Phospho-D-glycerate (R01518, EC 5.4.2.12). Catalysed by 2,3-bisphosphoglycerate-independent phosphoglycerate mutase: gpmI (MYB_02870).
Step 5: 2-Phospho-D-glycerate <=> Phosphoenolpyruvate. 2-Phospho-D-glycerate <=> Phosphoenolpyruvate + H2O (R00658, EC 4.2.1.11). Catalysed by enolase 1/2/3: eno (MYB_02405).
Step 6: Phosphoenolpyruvate => Pyruvate. ATP + Pyruvate <=> ADP + Phosphoenolpyruvate (R00200, EC 2.7.1.40). Catalysed by pyruvate kinase: pyk (MYB_00610).

[Reaction sequence 2]
Step 1: Acetyl-CoA <=> Acetyl phosphate. Acetyl-CoA + Orthophosphate <=> CoA + Acetyl phosphate (R00230, EC 2.3.1.8). Catalysed by phosphate acetyltransferase: pta (MYB_01270).
Step 2: Acetyl phosphate <=> Acetate. ATP + Acetate <=> ADP + Acetyl phosphate (R00315, EC 2.7.2.1). Catalysed by acetate kinase: ackA (MYB_01275).

[Reaction sequence 3 (genes listed for only part of it)]
Step 1: alpha-D-Glucose => alpha-D-Glucose 6-phosphate. Reaction R01786 or R02189 or R09085. No gene is listed for this step.
Step 2: alpha-D-Glucose 6-phosphate <=> D-Fructose 6-phosphate (R13199, EC 5.3.1.9). Catalysed by glucose-6-phosphate isomerase: pgiB (MYB_02830).
Step 3: D-Fructose 6-phosphate => D-Fructose 1,6-bisphosphate. ATP + D-Fructose 6-phosphate <=> ADP + D-Fructose 1,6-bisphosphate (R00756, EC 2.7.1.11). Catalysed by 6-phosphofructokinase 1: pfkA (MYB_01235).
Step 4: D-Fructose 1,6-bisphosphate <=> Glycerone phosphate + D-Glyceraldehyde 3-phosphate (R01068, EC 4.1.2.13). Catalysed by fructose-bisphosphate aldolase, class II: fba (MYB_00515).
Step 5: Glycerone phosphate <=> D-Glyceraldehyde 3-phosphate. Reaction R01015 (tpiA), as in step 1 of reaction sequence 1.
Step 6: D-Glyceraldehyde 3-phosphate <=> 3-Phospho-D-glyceroyl phosphate. Reaction R01061 (gap), as in step 2 of reaction sequence 1.
Step 7: 3-Phospho-D-glyceroyl phosphate <=> 3-Phospho-D-glycerate. Reaction R01512 (pgk), as in step 3 of reaction sequence 1.
Step 8: 3-Phospho-D-glycerate <=> 2-Phospho-D-glycerate. Reaction R01518 (gpmI), as in step 4 of reaction sequence 1.
Step 9: 2-Phospho-D-glycerate <=> Phosphoenolpyruvate. Reaction R00658 (eno), as in step 5 of reaction sequence 1.
Step 10: Phosphoenolpyruvate => Pyruvate. Reaction R00200 (pyk), as in step 6 of reaction sequence 1.

[Reaction sequence 4 (genes listed for only part of it)]
Step 1: CO2 + D-Ribulose 1,5-bisphosphate => 3-Phospho-D-glycerate. Reaction R00024. No gene is listed for this step.
Step 2: 3-Phospho-D-glycerate <=> 3-Phospho-D-glyceroyl phosphate. Reaction R01512 (pgk), as in step 3 of reaction sequence 1.
Step 3: 3-Phospho-D-glyceroyl phosphate <=> D-Glyceraldehyde 3-phosphate. Reaction R01061 (gap), as in step 2 of reaction sequence 1.
Step 4: D-Glyceraldehyde 3-phosphate <=> Glycerone phosphate. Reaction R01015 (tpiA), as in step 1 of reaction sequence 1.
Step 5: D-Glyceraldehyde 3-phosphate + Glycerone phosphate <=> D-Fructose 1,6-bisphosphate. Reaction R01068 (fba), as in step 4 of reaction sequence 3.
Step 6: D-Fructose 1,6-bisphosphate => D-Fructose 6-phosphate. Reaction R00762. No gene is listed for this step.
Step 7: D-Fructose 6-phosphate + D-Glyceraldehyde 3-phosphate <=> D-Erythrose 4-phosphate + D-Xylulose 5-phosphate (R01067, EC 2.2.1.1). Catalysed by transketolase: tkt (MYB_01250).
Step 8: D-Erythrose 4-phosphate + Glycerone phosphate => Sedoheptulose 1,7-bisphosphate. Sedoheptulose 1,7-bisphosphate <=> Glycerone phosphate + D-Erythrose 4-phosphate (R01829, EC 4.1.2.13). Catalysed by fructose-bisphosphate aldolase, class II: fba.
Step 9: From the product of step 7: D-Erythrose 4-phosphate + D-Fructose 6-phosphate <=> Sedoheptulose 7-phosphate + D-Glyceraldehyde 3-phosphate. Reaction R08575. No gene is listed for this step.
Step 10: From the product of step 8: Sedoheptulose 1,7-bisphosphate => Sedoheptulose 7-phosphate. Reaction R01845. No gene is listed for this step.
Step 11: Sedoheptulose 7-phosphate + D-Glyceraldehyde 3-phosphate <=> D-Ribose 5-phosphate + D-Xylulose 5-phosphate (R01641, EC 2.2.1.1). Catalysed by transketolase: tkt.
Step 12: D-Ribose 5-phosphate <=> D-Ribulose 5-phosphate (R01056, EC 5.3.1.6). Catalysed by ribose 5-phosphate isomerase B: rpiB (MYB_00285).
Step 13: From the product of step 11: D-Xylulose 5-phosphate <=> D-Ribulose 5-phosphate. D-Ribulose 5-phosphate <=> D-Xylulose 5-phosphate (R01529, EC 5.1.3.1). Catalysed by ribulose-phosphate 3-epimerase: rpe (MYB_00660).
Step 14: D-Ribulose 5-phosphate => D-Ribulose 1,5-bisphosphate. Reaction R01523. No gene is listed for this step.

[Further reactions]
  Glycine => L-Serine. 5,10-Methylenetetrahydrofolate + Glycine + H2O <=> Tetrahydrofolate + L-Serine (R00945, EC 2.1.2.1). Catalysed by glycine hydroxymethyltransferase: glyA (MYB_02375).
  Glycine => Ammonia. Glycine + Tetrahydrofolate + NAD+ <=> 5,10-Methylenetetrahydrofolate + Ammonia + CO2 + NADH + H+ (R01221, EC 1.4.1.27). Catalysed by dihydrolipoyl dehydrogenase: MYB_00280, pdhD (MYB_01370).
  Dihydrolipoylprotein => Lipoylprotein. Dihydrolipoylprotein + NAD+ <=> Lipoylprotein + NADH + H+ (R03815, EC 1.8.1.4). Catalysed by dihydrolipoyl dehydrogenase: MYB_00280, pdhD.
  D-Ribose 5-phosphate <=> 5-Phospho-alpha-D-ribose 1-diphosphate. ATP + D-Ribose 5-phosphate <=> AMP + 5-Phospho-alpha-D-ribose 1-diphosphate (R01049, EC 2.7.6.1). Catalysed by ribose-phosphate pyrophosphokinase: prs (MYB_00205).
  Pyruvate => Acetyl-CoA. Pyruvate + CoA + NAD+ <=> Acetyl-CoA + CO2 + NADH + H+ (R00209, EC 1.2.1.104). Catalysed by pyruvate dehydrogenase E1 component subunit alpha: pdhA (MYB_01355); pyruvate dehydrogenase E1 component subunit beta: pdhB (MYB_01360); dihydrolipoyl dehydrogenase: MYB_00280, pdhD; pyruvate dehydrogenase E2 component (dihydrolipoyllysine-residue acetyltransferase): pdhC (MYB_01365).
  2-Oxoglutarate => Succinyl-CoA. 2-Oxoglutarate + CoA + NAD+ <=> Succinyl-CoA + CO2 + NADH + H+ (R08549, EC 1.2.1.105). Catalysed by dihydrolipoyl dehydrogenase: MYB_00280, pdhD.
  alpha-D-Glucose 6-phosphate <=> beta-D-Fructose 6-phosphate (R02740, EC 5.3.1.9). Catalysed by glucose-6-phosphate isomerase: pgiB.

Name of this pathway: Carbon metabolism - Mesomycoplasma bovoculi
KEGG pathway mbc01200
Class: Pathway map

[Modules complete in this genome]
  Glycolysis, core module involving three-carbon compounds (M00002)
  PRPP biosynthesis, ribose-5P => PRPP (M00005)
  Phosphate acetyltransferase-acetate kinase pathway, acetyl-CoA => acetate (M00579)
  Pyruvate oxidation, pyruvate => acetyl-CoA (M00307)
